One subsystem of Results_151006_Anaerobic_0.25_iMM904_NADcorrected_1127_FTHFLm (tlawrence3/Tasmanian-Devil), a genome-scale metabolic model of Saccharomyces cerevisiae S288C: 73 reactions and 10 genes.
The model file names no subsystems; reactions are grouped by the subsystem or pathway that their identifiers have in BiGG, VMH, KEGG or MetaCyc, so a group may be only a fragment of its pathway.

- 2 Dehydro 3 deoxy D arabino heptonate 7 phosphate [cytosol] ⇌ 2 Dehydro 3 deoxy D arabino heptonate 7 phosphate [mitochondrion]. 2 Dehydro 3 deoxy D arabino heptonate7 phohsphate mitochondrial transport via diffusion, no gene assigned.
- 2_Dehydropantoate [cytosol] ⇌ 2_Dehydropantoate [mitochondrion]. 2 Dehydropantoate mitochondrial transport, no gene assigned.
- 2_methylbutyraldehyde [cytosol] ⇌ 2_methylbutyraldehyde [mitochondrion]. 2 Methylbutanal transport  mitochondrial, no gene assigned.
- 2 methyl 1 butanol [cytosol] ⇌ 2 methyl 1 butanol [mitochondrion]. 2 methyl 1 butanol transport  mitochondrial, no gene assigned.
- 2_methylpropanal [cytosol] ⇌ 2_methylpropanal [mitochondrion]. 2 methylpropanal transport  mitochondrial, no gene assigned.
- 2_Oxobutanoate [cytosol] ⇌ 2_Oxobutanoate [mitochondrion]. 2obut transporter  mitochondrial, no gene assigned.
- 2_Oxoadipate [mitochondrion] → 2_Oxoadipate [cytosol]. 2 oxoadipate transport out of mitochondria via diffusion, no gene assigned.
- 2_phenylethanol [mitochondrion] ⇌ 2_phenylethanol [cytosol]. 2 phenylethanol reversible transport  mitochondrial, no gene assigned.
- 3 4 Hydroxyphenyl pyruvate [cytosol] + H [cytosol] ⇌ 3 4 Hydroxyphenyl pyruvate [mitochondrion] + H [mitochondrion]. 3  4 hydroxyphenyl pyruvate mitochondrial transport via proton symport, no gene assigned.
- 3 Carboxy 3 hydroxy 4 methylpentanoate [cytosol] ⇌ 3 Carboxy 3 hydroxy 4 methylpentanoate [mitochondrion]. 2 Isopropylmalate transport  diffusion  mitochondrial, no gene assigned.
- 3 Hexaprenyl 4 5 dihydroxybenzoate [cytosol] ⇌ 3 Hexaprenyl 4 5 dihydroxybenzoate [mitochondrion]. 3 Hexaprenyl 4 5 dihydroxybenzoate transport  mitochondrial, no gene assigned.
- 3_Methylbutanal [cytosol] ⇌ 3_Methylbutanal [mitochondrion]. 3 methylbutanal transport  mitochondrial, no gene assigned.
- 3 Methyl 2 oxobutanoate [cytosol] ⇌ 3 Methyl 2 oxobutanoate [mitochondrion]. 3 methyl 2 oxobutanoate transport  diffusion  mitochondrial, no gene assigned.
- S 3 Methyl 2 oxopentanoate [cytosol] ⇌ S 3 Methyl 2 oxopentanoate [mitochondrion]. 3 Methyl 2 oxopentanoate transport  diffusion  mitochondrial, no gene assigned.
- 3 Hexaprenyl 4 hydroxybenzoate [cytosol] ⇌ 3 Hexaprenyl 4 hydroxybenzoate [mitochondrion]. 3 Octaprenyl 4 hydroxybenzoate mitochondrial transport, no gene assigned.
- 4_Aminobenzoate [cytosol] ⇌ 4_Aminobenzoate [mitochondrion]. 4 Aminobenzoate mitochondrial transport via diffusion, no gene assigned.
- 4_Hydroxybenzoate [cytosol] ⇌ 4_Hydroxybenzoate [mitochondrion]. 4 Hydroxybenzoate mitochondrial transport, no gene assigned.
- Acetaldehyde [mitochondrion] ⇌ Acetaldehyde [cytosol]. Acetaldehyde mitochondrial diffusion, no gene assigned.
- O_Acetylcarnitine [cytosol] → O_Acetylcarnitine [mitochondrion]. O acetylcarnintine transport into mitochondria via diffusion, no gene assigned.
- Acetate [cytosol] ⇌ Acetate [mitochondrion]. Acetate transport  mitochondrial, no gene assigned.
- S Adenosyl L homocysteine [cytosol] ⇌ S Adenosyl L homocysteine [mitochondrion]. S adenosyl L homocysteine reversible transport  mitochondrial, no gene assigned.
- L_Alanine [mitochondrion] → L_Alanine [cytosol]. Alanine transport from mitochondia to cytoplasm, no gene assigned.
- L_Aspartate [cytosol] + H [cytosol] ⇌ L_Aspartate [mitochondrion] + H [mitochondrion]. Aspartate mitochondrial transport via proton symport, no gene assigned.
- ADP [cytosol] + ATP [mitochondrion] + H [cytosol] → ADP [mitochondrion] + ATP [cytosol] + H [mitochondrion]. ADPATP transporter  mitochondrial, encoded by AAC3 [YBR085W] or PET9 [YBL030C] or AAC1 [YMR056C].
- Citrate [cytosol] + Phosphoenolpyruvate [mitochondrion] ⇌ Citrate [mitochondrion] + Phosphoenolpyruvate [cytosol]. Citrate transport  mitochondrial, encoded by CTP1 [YBR291C].
- Citrate [cytosol] + L_Malate [mitochondrion] ⇌ Citrate [mitochondrion] + L_Malate [cytosol]. Citrate transport  mitochondrial, encoded by CTP1 [YBR291C].
- Citrate [cytosol] + Isocitrate [mitochondrion] ⇌ Citrate [mitochondrion] + Isocitrate [cytosol]. Citrate transport  mitochondrial, encoded by CTP1 [YBR291C].
- L_Malate [cytosol] + Phosphate [mitochondrion] ⇌ L_Malate [mitochondrion] + Phosphate [cytosol]. Malate transport  mitochondrial, encoded by DIC1 [YLR348C].
- CO2 [cytosol] ⇌ CO2 [mitochondrion]. CO2 transport  diffusion   mitochondrial, no gene assigned.
- Coenzyme_A [cytosol] → Coenzyme_A [mitochondrion]. CoA transporter  mitochondrial   irreversible, encoded by LEU5 [YHR002W].
- L_Carnitine [mitochondrion] → L_Carnitine [cytosol]. L carnitine transport out of mitochondria via diffusion, no gene assigned.
- Dihydroxyacetone_phosphate [mitochondrion] → Dihydroxyacetone_phosphate [cytosol]. Dihydroxyacetone phosphate transport  mitochondrial, no gene assigned.
- Dihydroneopterin [cytosol] ⇌ Dihydroneopterin [mitochondrion]. Dhnpt mitochondrial transport (EC 5.1.99.), no gene assigned.
- Dihydropteroate [cytosol] ⇌ Dihydropteroate [mitochondrion]. Dihydropteroate mitochondrial transport via diffusion, no gene assigned.
- H [cytosol] + D_Lactate [cytosol] ⇌ H [mitochondrion] + D_Lactate [mitochondrion]. D lactate transport  mitochondrial, no gene assigned.
- D_Lactate [cytosol] + Pyruvate [mitochondrion] ⇌ D_Lactate [mitochondrion] + Pyruvate [cytosol]. D lactatepyruvate antiport  mitochondrial, no gene assigned.
- H [cytosol] + Pyruvate [cytosol] ⇌ H [mitochondrion] + Pyruvate [mitochondrion]. Pyruvate mitochondrial transport via proton symport, no gene assigned.
- D Erythrose 4 phosphate [cytosol] ⇌ D Erythrose 4 phosphate [mitochondrion]. D erythrose 4 phosphate mtiochondrial transport via diffusion, no gene assigned.
- Ethanol [cytosol] ⇌ Ethanol [mitochondrion]. Ethanol transport to mitochondria  diffusion, no gene assigned.
- Fe2 [cytosol] → Fe2 [mitochondrion]. Iron  II  uptake  mitochondrial, no gene assigned.
- Formate [mitochondrion] → Formate [cytosol]. Formate mitochondrial transport, no gene assigned.
- FADH2 [mitochondrion] + Fumarate [cytosol] → FAD [mitochondrion] + Succinate [cytosol]. Fumarate reductase  cytosolicmitochondrial (EC 1.3.5.1, 1.3.99.1), encoded by FRD1 [YEL047C].
- Phosphate [mitochondrion] + Succinate [cytosol] → Phosphate [cytosol] + Succinate [mitochondrion]. Succinate transport  mitochondrial, encoded by DIC1 [YLR348C].
- Glycolaldehyde [cytosol] ⇌ Glycolaldehyde [mitochondrion]. Glycoaldehyde mitochondrial transport, no gene assigned.
- L_Glutamate [cytosol] + hydroxide_ion [mitochondrion] → L_Glutamate [mitochondrion] + hydroxide_ion [cytosol]. L glutamate transport into mitochondria via hydroxide ion antiport, no gene assigned.
- L_Glutamate [cytosol] → L_Glutamate [mitochondrion]. Glutamate transport  uniporter   mitochondrial, encoded by AGC1 [YPR021C].
- Glycerol 3 phosphate [cytosol] → Glycerol 3 phosphate [mitochondrion]. Glycerol 3 phosphate shuttle, no gene assigned.
- Glycine [cytosol] + H [cytosol] ⇌ Glycine [mitochondrion] + H [mitochondrion]. Glycine mitochondrial transport via proton symport, no gene assigned.
- H2O [cytosol] ⇌ H2O [mitochondrion]. H2O transport  mitochondrial, no gene assigned.
- Hydroxymethylglutaryl_CoA [cytosol] ⇌ Hydroxymethylglutaryl_CoA [mitochondrion]. Hydroxymethylglutaryl CoA reversible mitochondrial transport, no gene assigned.
- Isoamyl_alcohol [cytosol] ⇌ Isoamyl_alcohol [mitochondrion]. Isoamyl alcohol transport  mitochondrial, no gene assigned.
- isobutyl_alcohol [cytosol] ⇌ isobutyl_alcohol [mitochondrion]. Isobutyl alcohol transport  mitochondrial, no gene assigned.
- Indole 3 acetaldehyde [cytosol] ⇌ Indole 3 acetaldehyde [mitochondrion]. Indole 3 acetaldehyde mitochondrial transport via diffusion, no gene assigned.
- L_Isoleucine [mitochondrion] → L_Isoleucine [cytosol]. Isoleucine transport from mitochondria to cytosol, no gene assigned.
- Indole 3 ethanol [cytosol] ⇌ Indole 3 ethanol [mitochondrion]. Tryptophol transport  mitochondrial, no gene assigned.
- Isopentenyl_diphosphate [cytosol] ⇌ Isopentenyl_diphosphate [mitochondrion]. Isopentenyl diphosphate transport  mitochondrial, no gene assigned.
- Ammonium [cytosol] ⇌ Ammonium [mitochondrion]. NH3 mitochondrial transport, no gene assigned.
- O2 [cytosol] ⇌ O2 [mitochondrion]. O2 transport  diffusion, no gene assigned.
- H [cytosol] + Ornithine [mitochondrion] ⇌ H [mitochondrion] + Ornithine [cytosol]. Ornithine mitochondrial transport via proton antiport, encoded by ORT1 [YOR130C].
- Phenylacetaldehyde [cytosol] ⇌ Phenylacetaldehyde [mitochondrion]. Phenylacetaldehyde transport  mitochondrial, no gene assigned.
- Pantetheine 4 phosphate [cytosol] ⇌ Pantetheine 4 phosphate [mitochondrion]. Panthetheine 4  phosphate reversible mitochondrial transport, no gene assigned.
- R Pantoate [cytosol] ⇌ R Pantoate [mitochondrion]. Pantothenate mitochondrial transport, no gene assigned.
- Adenosine 3 5 bisphosphate [cytosol] ⇌ Adenosine 3 5 bisphosphate [mitochondrion]. Adenosine 3  5  bisphosphate mitochondrial transport, no gene assigned.
- Phosphatidate yeast specific [cytosol] ⇌ Phosphatidate yeast specific [mitochondrion]. Phosphatidate reversible transport  mitochondrial  yeast specific, no gene assigned.
- all trans Pentaprenyl diphosphate [cytosol] ⇌ all trans Pentaprenyl diphosphate [mitochondrion]. All trans Pentaprenyl diphosphate transport  mitochondrial, no gene assigned.
- phosphatidylethanolamine yeast specific [cytosol] ⇌ phosphatidylethanolamine yeast specific [mitochondrion]. Phosphatidylethanolamine mitochondrial transport  yeast specific, no gene assigned.
- H [cytosol] + Phosphate [cytosol] ⇌ H [mitochondrion] + Phosphate [mitochondrion]. Phosphate transporter  mitochondrial, encoded by MIR1 [YJR077C].
- L_Proline [cytosol] ⇌ L_Proline [mitochondrion]. L proline transport  mitochondrial, no gene assigned.
- phosphatidylserine yeast specific [cytosol] ⇌ phosphatidylserine yeast specific [mitochondrion]. Phosphatidylserine mitochondrial  transport  yeast specific, no gene assigned.
- H [cytosol] + L_Serine [cytosol] ⇌ H [mitochondrion] + L_Serine [mitochondrion]. Serine mitochondrial transport via proton symport, no gene assigned.
- H [cytosol] + L_Threonine [cytosol] ⇌ H [mitochondrion] + L_Threonine [mitochondrion]. Threonine mitochondrial transport via proton symport, no gene assigned.
- H [cytosol] + L_Tyrosine [cytosol] ⇌ H [mitochondrion] + L_Tyrosine [mitochondrion]. Tyrosine mitochondrial transport via proton symport, no gene assigned.
- H [cytosol] + L_Valine [cytosol] ⇌ H [mitochondrion] + L_Valine [mitochondrion]. Valine reversible mitochondrial transport via proton symport, no gene assigned.

Genes: AAC3, PET9, AAC1, CTP1, LEU5, FRD1, AGC1, DIC1, ORT1, MIR1

Subsystem: Transport, Mitochondrial